One subsystem of KBase model GCF_000550805.1, a genome-scale metabolic model of Corynebacterium vitaeruminis DSM 20294: 11 reactions and 14 genes.
The model file names no subsystems; reactions are grouped by the subsystem or pathway that their identifiers have in BiGG, VMH, KEGG or MetaCyc, so a group may be only a fragment of its pathway.

1. 5-Amino-2-oxopentanoate:2-oxoglutarate aminotransferase, EC 2.6.1.9
   2-Oxoglutarate + L-histidinol-phosphate <=> L-Glutamate + imidazole acetol-phosphate  (cytosol)
   Genes: B843_RS00845 and B843_RS08850
   KEGG R03243

2. 1-(5-phospho-D-ribosyl)-ATP:diphosphate phospho-alpha-D-ribosyl-transferase, EC 2.4.2.17
   ATP + PRPP => PPi + H+ + Phosphoribosyl-ATP  (cytosol)
   Genes: B843_RS07145
   KEGG R01071

3. Phosphoribosyl-ATP pyrophosphohydrolase, EC 3.6.1.31
   H2O + Phosphoribosyl-ATP => PPi + 2 H+ + Phosphoribosyl-AMP  (cytosol)
   Genes: B843_RS08810 and B843_RS07150
   KEGG R04035

4. 1-(5-phospho-D-ribosyl)-AMP 1,6-hydrolase, EC 3.5.4.19
   H2O + Phosphoribosyl-AMP <=> phosphoribosylformiminoaicar-phosphate  (cytosol)
   Genes: B843_RS08810 and B843_RS07150
   KEGG R04037

5. N-(5'-Phospho-D-ribosylformimino)-5-amino-1- (5''-phospho-D-ribosyl)-4-imidazolecarboxamide ketol-isomerase, EC 5.3.1.16
   H+ + phosphoribosylformiminoaicar-phosphate <=> phosphoribulosylformimino-AICAR-phosphate  (cytosol)
   Genes: B843_RS08825
   KEGG R04640

6. Imidazole-glycerol-3-phosphate synthase, EC 2.4.2.-, 4.1.3.-, 4.3.2.10
   L-Glutamine + phosphoribulosylformimino-AICAR-phosphate => L-Glutamate + 2 H+ + D-erythro-imidazol-glycerol-phosphate + AICAR  (cytosol)
   Genes: B843_RS08815 and B843_RS08830
   KEGG R04558

7. D-erythro-1-(Imidazol-4-yl)glycerol 3-phosphate hydro-lyase, EC 4.2.1.19
   D-erythro-imidazol-glycerol-phosphate => H2O + imidazole acetol-phosphate  (cytosol)
   Genes: B843_RS08845
   KEGG R03457

8. L-Histidinol-phosphate phosphohydrolase, EC 3.1.3.15
   H2O + L-histidinol-phosphate => Phosphate + L-Histidinol  (cytosol)
   Genes: B843_RS08820 and B843_RS03920
   KEGG R03013

9. L-Histidinol:NAD+ oxidoreductase, EC 1.1.1.23
   NAD + L-Histidinol <=> NADH + H+ + L-Histidinal  (cytosol)
   Genes: B843_RS08855
   KEGG R03012

10. L-Histidinal:NAD+ oxidoreductase, EC 1.1.1.23
   H2O + NAD + L-Histidinal => NADH + 2 H+ + L-Histidine  (cytosol)
   Genes: B843_RS08855
   KEGG R01163

11. Imidazole acetaldehyde:NAD+ oxidoreductase, EC 1.2.1.3
   H2O + NAD + Imidazole acetaldehyde => NADH + 2 H+ + 4-Imidazoleacetate  (cytosol)
   Genes: B843_RS11835 and B843_RS09000
   KEGG R04065

Genes: B843_RS00845, B843_RS08850, B843_RS07145, B843_RS08820, B843_RS03920, B843_RS08855, B843_RS08810, B843_RS07150, B843_RS08825, B843_RS08815, B843_RS08830, B843_RS11835, B843_RS09000, B843_RS08845

Subsystem: Histidine metabolism